A KEGG organism pathway
Organism: Actinoalloteichus fjordicus (Prokaryotes > Bacteria > Actinomycetota > Actinoalloteichus)
Derived from the reference map by orthology, which does not show that the pathway is active here.

[Reaction sequence 1]
1) Pyruvate => (S)-2-Acetolactate. (S)-2-Acetolactate + CO2 <=> 2 Pyruvate (R00226, EC 2.2.1.6). Catalysed by acetolactate synthase I/II/III large subunit: UA74_25940; acetolactate synthase I/III small subunit: UA74_25935.
2) (S)-2-Acetolactate <=> 3-Hydroxy-3-methyl-2-oxobutanoic acid (R05071, EC 1.1.1.86). Catalysed by ketol-acid reductoisomerase: UA74_25930.
3) 3-Hydroxy-3-methyl-2-oxobutanoic acid => (R)-2,3-Dihydroxy-3-methylbutanoate. (R)-2,3-Dihydroxy-3-methylbutanoate + NADP+ <=> 3-Hydroxy-3-methyl-2-oxobutanoic acid + NADPH + H+ (R04440, EC 1.1.1.86). Catalysed by ketol-acid reductoisomerase: UA74_25930.
  Alternative to steps 2-3: (S)-2-Acetolactate => (R)-2,3-Dihydroxy-3-methylbutanoate. (R)-2,3-Dihydroxy-3-methylbutanoate + NADP+ <=> (S)-2-Acetolactate + NADPH + H+ (R04439, EC 1.1.1.86). Catalysed by ketol-acid reductoisomerase: UA74_25930.
4) (R)-2,3-Dihydroxy-3-methylbutanoate => 3-Methyl-2-oxobutanoic acid. (R)-2,3-Dihydroxy-3-methylbutanoate <=> 3-Methyl-2-oxobutanoic acid + H2O (R04441, EC 4.2.1.9). Catalysed by dihydroxy-acid dehydratase: UA74_25950.
5) 3-Methyl-2-oxobutanoic acid <=> L-Valine. L-Valine + 2-Oxoglutarate <=> 3-Methyl-2-oxobutanoic acid + L-Glutamate (R01214, EC 2.6.1.42). Catalysed by branched-chain amino acid aminotransferase: UA74_25040.
6) New starting compound: 2-Oxobutanoate => (S)-2-Aceto-2-hydroxybutanoate. Pyruvate + 2-Oxobutanoate <=> (S)-2-Aceto-2-hydroxybutanoate + CO2 (R08648, EC 2.2.1.6). Catalysed by acetolactate synthase I/II/III large subunit: UA74_25940; acetolactate synthase I/III small subunit: UA74_25935.
7) (S)-2-Aceto-2-hydroxybutanoate <=> (R)-3-Hydroxy-3-methyl-2-oxopentanoate (R05069, EC 1.1.1.86). Catalysed by ketol-acid reductoisomerase: UA74_25930.
8) (R)-3-Hydroxy-3-methyl-2-oxopentanoate => (R)-2,3-Dihydroxy-3-methylpentanoate. (R)-2,3-Dihydroxy-3-methylpentanoate + NADP+ <=> (R)-3-Hydroxy-3-methyl-2-oxopentanoate + NADPH + H+ (R05068, EC 1.1.1.86). Catalysed by ketol-acid reductoisomerase: UA74_25930.
9) (R)-2,3-Dihydroxy-3-methylpentanoate => (S)-3-Methyl-2-oxopentanoic acid. (R)-2,3-Dihydroxy-3-methylpentanoate <=> (S)-3-Methyl-2-oxopentanoic acid + H2O (R05070, EC 4.2.1.9). Catalysed by dihydroxy-acid dehydratase: UA74_25950.
10) (S)-3-Methyl-2-oxopentanoic acid <=> L-Isoleucine. L-Isoleucine + 2-Oxoglutarate <=> (S)-3-Methyl-2-oxopentanoic acid + L-Glutamate (R02199, EC 2.6.1.42). Catalysed by branched-chain amino acid aminotransferase: UA74_25040.

[Reaction sequence 2]
1) Oxaloacetate + Acetyl-CoA => Citrate. Citrate + CoA <=> Acetyl-CoA + H2O + Oxaloacetate (R00351, EC 2.3.3.1). Catalysed by citrate synthase: UA74_14135, UA74_14140, UA74_28230.
2) Citrate => Isocitrate. Citrate <=> cis-Aconitate + H2O (R01325, EC 4.2.1.3). Catalysed by aconitate hydratase: UA74_11475. Then: Isocitrate <=> cis-Aconitate + H2O (R01900, EC 4.2.1.3). Catalysed by aconitate hydratase: UA74_11475. Alternatively: Citrate <=> Isocitrate (R01324, EC 4.2.1.3). Catalysed by aconitate hydratase: UA74_11475.
3) Isocitrate => 2-Oxoglutarate. Isocitrate + NADP+ <=> Oxalosuccinate + NADPH + H+ (R01899, EC 1.1.1.42). Catalysed by isocitrate dehydrogenase: UA74_27560. Then: Oxalosuccinate <=> 2-Oxoglutarate + CO2 (R00268, EC 1.1.1.42). Catalysed by isocitrate dehydrogenase: UA74_27560. Alternatively: Isocitrate + NADP+ <=> 2-Oxoglutarate + CO2 + NADPH + H+ (R00267, EC 1.1.1.42). Catalysed by isocitrate dehydrogenase: UA74_27560.

[Reaction sequence 3]
1) L-Glutamate => N-Acetyl-L-glutamate. Acetyl-CoA + L-Glutamate <=> CoA + N-Acetyl-L-glutamate (R00259, EC 2.3.1.1). Catalysed by amino-acid N-acetyltransferase: UA74_09520; glutamate N-acetyltransferase / amino-acid N-acetyltransferase: UA74_21630.
2) N-Acetyl-L-glutamate => N-Acetyl-L-glutamate 5-phosphate. ATP + N-Acetyl-L-glutamate <=> ADP + N-Acetyl-L-glutamate 5-phosphate (R02649, EC 2.7.2.8). Catalysed by acetylglutamate kinase: UA74_21625.
3) N-Acetyl-L-glutamate 5-phosphate => N-Acetyl-L-glutamate 5-semialdehyde. N-Acetyl-L-glutamate 5-semialdehyde + Orthophosphate + NADP+ <=> N-Acetyl-L-glutamate 5-phosphate + NADPH + H+ (R03443, EC 1.2.1.38). Catalysed by N-acetyl-gamma-glutamyl-phosphate reductase: UA74_21635.
4) N-Acetyl-L-glutamate 5-semialdehyde => N-Acetylornithine. N-Acetylornithine + 2-Oxoglutarate <=> N-Acetyl-L-glutamate 5-semialdehyde + L-Glutamate (R02283, EC 2.6.1.11). Catalysed by acetylornithine/N-succinyldiaminopimelate aminotransferase: UA74_21620.
5) N-Acetylornithine => L-Ornithine. N-Acetylornithine + L-Glutamate <=> L-Ornithine + N-Acetyl-L-glutamate (R02282, EC 2.3.1.35). Catalysed by glutamate N-acetyltransferase / amino-acid N-acetyltransferase: UA74_21630.

[Reaction sequence 4]
1) 3-Methyl-2-oxobutanoic acid + Acetyl-CoA => alpha-Isopropylmalate. alpha-Isopropylmalate + CoA <=> Acetyl-CoA + 3-Methyl-2-oxobutanoic acid + H2O (R01213, EC 2.3.3.13). Catalysed by 2-isopropylmalate synthase: UA74_01070, UA74_25905.
2) alpha-Isopropylmalate => (2R,3S)-3-Isopropylmalate. alpha-Isopropylmalate <=> 2-Isopropylmaleate + H2O (R03968, EC 4.2.1.33). Catalysed by 3-isopropylmalate/(R)-2-methylmalate dehydratase large subunit: UA74_25845; 3-isopropylmalate/(R)-2-methylmalate dehydratase small subunit: UA74_25840. Then: (2R,3S)-3-Isopropylmalate <=> 2-Isopropylmaleate + H2O (R04001, EC 4.2.1.33). Catalysed by 3-isopropylmalate/(R)-2-methylmalate dehydratase large subunit: UA74_25845; 3-isopropylmalate/(R)-2-methylmalate dehydratase small subunit: UA74_25840.
3) (2R,3S)-3-Isopropylmalate => 4-Methyl-2-oxopentanoate. (2R,3S)-3-Isopropylmalate + NAD+ <=> (2S)-2-Isopropyl-3-oxosuccinate + NADH + H+ (R04426, EC 1.1.1.85). Catalysed by 3-isopropylmalate dehydrogenase: UA74_25910. Then: 4-Methyl-2-oxopentanoate + CO2 <=> (2S)-2-Isopropyl-3-oxosuccinate (R01652). Non-enzymatic.

[Reaction sequence 5]
1) L-Aspartate => 4-Phospho-L-aspartate. ATP + L-Aspartate <=> ADP + 4-Phospho-L-aspartate (R00480, EC 2.7.2.4). Catalysed by aspartate kinase: UA74_01090.
2) 4-Phospho-L-aspartate => L-Aspartate 4-semialdehyde. L-Aspartate 4-semialdehyde + Orthophosphate + NADP+ <=> 4-Phospho-L-aspartate + NADPH + H+ (R02291, EC 1.2.1.11). Catalysed by aspartate-semialdehyde dehydrogenase: UA74_01095.
3) L-Aspartate 4-semialdehyde => L-2,4-Diaminobutanoate. L-Glutamate + L-Aspartate 4-semialdehyde <=> 2-Oxoglutarate + L-2,4-Diaminobutanoate (R06977, EC 2.6.1.76). Catalysed by diaminobutyrate-2-oxoglutarate transaminase: UA74_01835.
4) L-2,4-Diaminobutanoate => N(gamma)-Acetyldiaminobutyrate. L-2,4-Diaminobutanoate + Acetyl-CoA <=> N(gamma)-Acetyldiaminobutyrate + CoA (R06978, EC 2.3.1.178). Catalysed by L-2,4-diaminobutyric acid acetyltransferase: UA74_01830.
5) N(gamma)-Acetyldiaminobutyrate => Ectoine. N(gamma)-Acetyldiaminobutyrate <=> H2O + Ectoine (R06979, EC 4.2.1.108). Catalysed by L-ectoine synthase: UA74_01840, UA74_06915.

[Reaction sequence 6 (genes listed for only part of it)]
1) Pyruvate => (R)-2-Methylmalate. Reaction R07399. No gene is listed for this step.
2) (R)-2-Methylmalate => 2-Methylmaleate. (R)-2-Methylmalate <=> 2-Methylmaleate + H2O (R03896, EC 4.2.1.35). Catalysed by 3-isopropylmalate/(R)-2-methylmalate dehydratase large subunit: UA74_25845; 3-isopropylmalate/(R)-2-methylmalate dehydratase small subunit: UA74_25840.
3) 2-Methylmaleate => D-erythro-3-Methylmalate. 2-Methylmaleate + H2O <=> D-erythro-3-Methylmalate (R03898, EC 4.2.1.35). Catalysed by 3-isopropylmalate/(R)-2-methylmalate dehydratase large subunit: UA74_25845; 3-isopropylmalate/(R)-2-methylmalate dehydratase small subunit: UA74_25840.
4) D-erythro-3-Methylmalate => 2-Oxobutanoate. 2-Oxobutanoate + CO2 + NADH + H+ <=> D-erythro-3-Methylmalate + NAD+ (R00994, EC 1.1.1.85). Catalysed by 3-isopropylmalate dehydrogenase: UA74_25910.

[Further reactions]
  Links 2-Oxoglutarate + L-Phenylalanine and L-Glutamate + Phenylpyruvate. L-Phenylalanine + 2-Oxoglutarate <=> Phenylpyruvate + L-Glutamate (R00694, EC 2.6.1.1). Catalysed by aspartate aminotransferase: UA74_02820.
  Links 2-Oxoglutarate + L-Tyrosine and L-Glutamate + 3-(4-Hydroxyphenyl)pyruvate. L-Tyrosine + 2-Oxoglutarate <=> 3-(4-Hydroxyphenyl)pyruvate + L-Glutamate (R00734, EC 2.6.1.1). Catalysed by aspartate aminotransferase: UA74_02820.
  2-Oxoglutarate => Succinyl-CoA. 2 Reduced ferredoxin + Succinyl-CoA + CO2 + 2 H+ <=> 2 Oxidized ferredoxin + 2-Oxoglutarate + CoA (R01197, EC 1.2.7.11, 1.2.7.3). Catalysed by 2-oxoglutarate/2-oxoacid ferredoxin oxidoreductase subunit alpha: UA74_02650; 2-oxoglutarate/2-oxoacid ferredoxin oxidoreductase subunit beta: UA74_02645.
  2-Oxoglutarate => Succinyl-CoA. 2-Oxoglutarate + CoA + NAD+ <=> Succinyl-CoA + CO2 + NADH + H+ (R08549, EC 1.2.1.105). Catalysed by dihydrolipoyl dehydrogenase: UA74_06120, UA74_25065; multifunctional 2-oxoglutarate metabolism enzyme: UA74_26275.
  2-Oxoadipate => Glutaryl-CoA. 2-Oxoadipate + CoA + NAD+ <=> Glutaryl-CoA + CO2 + NADH + H+ (R01933, EC 1.2.1.-). Catalysed by dihydrolipoyl dehydrogenase: UA74_06120, UA74_25065.
  2-Oxoadipate <=> L-2-Aminoadipate. L-2-Aminoadipate + 2-Oxoglutarate <=> 2-Oxoadipate + L-Glutamate (R01939, EC 2.6.1.39). Catalysed by 2-aminoadipate transaminase: UA74_30270.
  Pyruvate => Acetyl-CoA. Pyruvate + CoA + NAD+ <=> Acetyl-CoA + CO2 + NADH + H+ (R00209, EC 1.2.1.104). Catalysed by pyruvate dehydrogenase E1 component subunit alpha: UA74_11930; pyruvate dehydrogenase E1 component subunit beta: UA74_11925; pyruvate dehydrogenase E1 component: UA74_25345; dihydrolipoyl dehydrogenase: UA74_06120, UA74_25065; pyruvate dehydrogenase E2 component (dihydrolipoyllysine-residue acetyltransferase): UA74_11920, UA74_25070.
  Pyruvate => Acetyl-CoA. 2 Reduced ferredoxin + Acetyl-CoA + CO2 + 2 H+ <=> 2 Oxidized ferredoxin + Pyruvate + CoA (R01196, EC 1.2.7.11). Catalysed by 2-oxoglutarate/2-oxoacid ferredoxin oxidoreductase subunit alpha: UA74_02650; 2-oxoglutarate/2-oxoacid ferredoxin oxidoreductase subunit beta: UA74_02645.
  3-Methyl-2-oxobutanoic acid => 2-Methylpropanoyl-CoA. 3-Methyl-2-oxobutanoic acid + CoA + NAD+ <=> 2-Methylpropanoyl-CoA + CO2 + NADH + H+ (R01210, EC 1.2.1.25). Catalysed by 2-oxoisovalerate dehydrogenase E1 component subunit alpha: UA74_29915; 2-oxoisovalerate dehydrogenase E1 component subunit beta: UA74_29920; dihydrolipoyl dehydrogenase: UA74_06120, UA74_25065; 2-oxoisovalerate dehydrogenase E2 component (dihydrolipoyl transacylase): UA74_29925; 2-oxoisovalerate dehydrogenase E1 component: UA74_21380.
  2-Oxobutanoate <=> (S)-2-Aminobutanoate. (S)-2-Aminobutanoate + 2-Oxoglutarate <=> 2-Oxobutanoate + L-Glutamate (R10991, EC 2.6.1.42). Catalysed by branched-chain amino acid aminotransferase: UA74_25040.
  (S)-3-Methyl-2-oxopentanoic acid => (S)-2-Methylbutanoyl-CoA. (S)-3-Methyl-2-oxopentanoic acid + CoA + NAD+ <=> (S)-2-Methylbutanoyl-CoA + CO2 + NADH + H+ (R03171, EC 1.2.1.25). Catalysed by 2-oxoisovalerate dehydrogenase E1 component subunit alpha: UA74_29915; 2-oxoisovalerate dehydrogenase E1 component subunit beta: UA74_29920; dihydrolipoyl dehydrogenase: UA74_06120, UA74_25065; 2-oxoisovalerate dehydrogenase E2 component (dihydrolipoyl transacylase): UA74_29925; 2-oxoisovalerate dehydrogenase E1 component: UA74_21380.
  Oxaloacetate <=> L-Aspartate. L-Aspartate + 2-Oxoglutarate <=> Oxaloacetate + L-Glutamate (R00355, EC 2.6.1.1). Catalysed by aspartate aminotransferase: UA74_02820.
  alpha-Isopropylmalate => (2R,3S)-3-Isopropylmalate. (2R,3S)-3-Isopropylmalate <=> alpha-Isopropylmalate (R10170, EC 4.2.1.33). Catalysed by 3-isopropylmalate/(R)-2-methylmalate dehydratase large subunit: UA74_25845; 3-isopropylmalate/(R)-2-methylmalate dehydratase small subunit: UA74_25840.
  (2R,3S)-3-Isopropylmalate => 4-Methyl-2-oxopentanoate. (2R,3S)-3-Isopropylmalate + NAD+ <=> 4-Methyl-2-oxopentanoate + CO2 + NADH + H+ (R10052, EC 1.1.1.85). Catalysed by 3-isopropylmalate dehydrogenase: UA74_25910.
  4-Methyl-2-oxopentanoate <=> L-Leucine. L-Leucine + 2-Oxoglutarate <=> 4-Methyl-2-oxopentanoate + L-Glutamate (R01090, EC 2.6.1.42). Catalysed by branched-chain amino acid aminotransferase: UA74_25040.
  4-Methyl-2-oxopentanoate => 3-Methylbutanoyl-CoA. 4-Methyl-2-oxopentanoate + CoA + NAD+ <=> 3-Methylbutanoyl-CoA + CO2 + NADH + H+ (R01651, EC 1.2.1.25). Catalysed by 2-oxoisovalerate dehydrogenase E1 component subunit alpha: UA74_29915; 2-oxoisovalerate dehydrogenase E1 component subunit beta: UA74_29920; dihydrolipoyl dehydrogenase: UA74_06120, UA74_25065; 2-oxoisovalerate dehydrogenase E2 component (dihydrolipoyl transacylase): UA74_29925; 2-oxoisovalerate dehydrogenase E1 component: UA74_21380.
  L-Alanine <=> Pyruvate. L-Alanine + Glyoxylate <=> Pyruvate + Glycine (R00369, EC 2.6.1.44, 2.6.1.-). Catalysed by alanine-glyoxylate transaminase / serine-glyoxylate transaminase / serine-pyruvate transaminase: UA74_10325; 2-aminoadipate transaminase: UA74_30270.
  2-(2'-Methylthio)ethylmalic acid <=> 3-(2'-Methylthio)ethylmalic acid (R08620, EC 4.2.1.170). Catalysed by 3-isopropylmalate/(R)-2-methylmalate dehydratase large subunit: UA74_25845.
  Links 2-Oxo-5-methylthiopentanoic acid and Homomethionine. 2-Oxo-5-methylthiopentanoic acid + L-Amino acid <=> Homomethionine + 2-Oxo acid (R08622, EC 2.6.1.-). Catalysed by branched-chain amino acid aminotransferase: UA74_25040.
  2-(3'-Methylthio)propylmalic acid <=> 3-(3'-Methylthio)propylmalic acid (R08624, EC 4.2.1.170). Catalysed by 3-isopropylmalate/(R)-2-methylmalate dehydratase large subunit: UA74_25845.
  Links 2-Oxo-6-methylthiohexanoic acid and Dihomomethionine. 2-Oxo-6-methylthiohexanoic acid + L-Amino acid <=> Dihomomethionine + 2-Oxo acid (R08626, EC 2.6.1.-). Catalysed by branched-chain amino acid aminotransferase: UA74_25040.
  2-(4'-Methylthio)butylmalic acid <=> 3-(4'-Methylthio)butylmalic acid (R08628, EC 4.2.1.170). Catalysed by 3-isopropylmalate/(R)-2-methylmalate dehydratase large subunit: UA74_25845.
  2-(5'-Methylthio)pentylmalic acid <=> 3-(5'-Methylthio)pentylmalic acid (R08634, EC 4.2.1.170). Catalysed by 3-isopropylmalate/(R)-2-methylmalate dehydratase large subunit: UA74_25845.
  2-(6'-Methylthio)hexylmalic acid <=> 3-(6'-Methylthio)hexylmalic acid (R08641, EC 4.2.1.170). Catalysed by 3-isopropylmalate/(R)-2-methylmalate dehydratase large subunit: UA74_25845.
  2-(7'-Methylthio)heptylmalic acid <=> 3-(7'-Methylthio)heptylmalic acid (R08645, EC 4.2.1.170). Catalysed by 3-isopropylmalate/(R)-2-methylmalate dehydratase large subunit: UA74_25845.

The pathway described above: 2-Oxocarboxylic acid metabolism - Actinoalloteichus fjordicus
KEGG pathway acad01210
Class: Pathway map

2-Oxocarboxylic acids, also called 2-oxo acids and alpha-keto acids, are the most elementary set of metabolites that includes pyruvate (2-oxopropanoate), 2-oxobutanoate, oxaloacetate (2-oxosuccinate) and 2-oxoglutarate. This diagram illustrates the architecture of chain extension and modification reaction modules for 2-oxocarboxylic acids. The chain extension module RM001 is a tricarboxylic pathway where acetyl-CoA derived carbon is used to extend the chain length by one. The chain modification modules RM002 (including RM032) and RM033, together with a reductive amination step (RC00006 or RC00036), generate basic and branched-chain amino acids, respectively. The modification module RM030 is used in the biosynthesis of glucosinolates, a class of plant secondary metabolites, for conversion to oxime followed by addition of thio-glucose moiety. Furthermore, the chain extension from 2-oxoadipate to 2-oxosuberate is followed by coenzyme B biosynthesis in methonogenic archaea.

[Modules complete in this genome]
  Valine/isoleucine biosynthesis, pyruvate => valine / 2-oxobutanoate => isoleucine (M00019)
  Ornithine biosynthesis, glutamate => ornithine (M00028)
  Ectoine biosynthesis, aspartate => ectoine (M00033)
  Citrate cycle, first carbon oxidation, oxaloacetate => 2-oxoglutarate (M00010)
  Citrate cycle, second carbon oxidation, 2-oxoglutarate => oxaloacetate (M00011)
  Leucine biosynthesis, 2-oxoisovalerate => 2-oxoisocaproate (M00432)
  Pyruvate oxidation, pyruvate => acetyl-CoA (M00307)

[Related pathways]
  Citrate cycle (TCA cycle); Arginine biosynthesis; Alanine, aspartate and glutamate metabolism; Glycine, serine and threonine metabolism; Cysteine and methionine metabolism; Valine, leucine and isoleucine biosynthesis; Lysine biosynthesis; Lysine degradation; Pyruvate metabolism; Propanoate metabolism; Methane metabolism
